One subsystem of 1258.0 (lanl/friendlyNets), a genome-scale metabolic model of Peptoniphilus asaccharolyticus: 11 reactions and 9 genes.
The model file names no subsystems; reactions are grouped by the subsystem or pathway that their identifiers have in BiGG, VMH, KEGG or MetaCyc, so a group may be only a fragment of its pathway.

reaction | equation | compartment | EC | gene rule | PMID
Carbon-dioxide:ammonia ligase (ADP-forming,carbamate-phosphorylating) | H2O + 2 ATP + CO2 + NH3 -> Carbamoylphosphate + 2 ADP + Phosphate + 3 H+ | cytosol | 6.3.4.16, 6.3.4.16- | MBL7574773.1 | -
L-Alanine:2-oxoglutarate aminotransferase | 2-Oxoglutarate + L-Alanine <-> Pyruvate + L-Glutamate | cytosol | 2.6.1.2 | MBL7576214.1 | -
L-glutamine:D-fructose-6-phosphate isomerase (deaminating) | L-Glutamine + D-fructose-6-phosphate <-> D-Glucosamine phosphate + L-Glutamate | cytosol | 2.6.1.16 | MBL7575020.1 | -
L-Glutamate:NAD+ oxidoreductase (deaminating) | H2O + NAD + L-Glutamate <-> NADH + NH3 + 2-Oxoglutarate + H+ | cytosol | 1.4.1.2, 1.4.1.3, 1.4.1.4 | MBL7575837.1 | -
L-Glutamate:ammonia ligase (ADP-forming) | ATP + NH3 + L-Glutamate -> ADP + Phosphate + L-Glutamine + H+ | cytosol | 6.3.1.2 | MBL7574772.1 | -
L-Glutamine amidohydrolase | H2O + L-Glutamine -> NH3 + L-Glutamate | cytosol | 3.5.1.2, 3.5.1.38, 6.3.5.4 | MBL7574405.1 | -
L-glutamine:D-fructose-6-phosphate isomerase (deaminating) | L-Glutamine + 6-O-phosphonato-beta-D-fructofuranose -> L-Glutamate + D-Glucosamine phosphate | cytosol | 2.6.1.16 | - | -
2-(Nomega-L-arginino)succinate arginine-lyase (fumarate-forming) | L-Argininosuccinate <-> L-Arginine + Fumarate | cytosol | 4.3.2.1 | MBL7574969.1 | -
L-Aspartate ammonia-lyase | NH3 + Fumarate -> L-Aspartate | cytosol | 3.5.1.38, 4.3.1.1 | - | -
L-Aspartate:ammonia ligase (AMP-forming) | ATP + NH3 + L-Aspartate -> L-Asparagine + PPi + AMP + 2 H+ | cytosol | 6.3.1.1, 6.3.5.4 | MBL7575141.1 | -
L-Citrulline:L-aspartate ligase (AMP-forming) | ATP + L-Aspartate + Citrulline -> PPi + AMP + 2 H+ + L-Argininosuccinate | cytosol | 6.3.4.5 | MBL7574968.1 | -

Subsystem: Alanine, aspartate and glutamate metabolism